Exchange and demand reactions in Robinsoniella peoriensis WT
Subsystem of EMBL GEMs Robinsoniella peoriensis WT, a genome-scale metabolic model of Robinsoniella peoriensis WT. It holds 154 reactions.

Boundary reactions, extracellular space, both ways: D-Glucose; H2O; H+; 2 Hydroxymethyl phenol; 2-Phosphoglycolate; L-Leucine; 3-Oxoadipate; L-Alanine; Chloride; L-alanine-D-glutamate-meso-2,6-diaminoheptanedioate-D-alanine; 5-Dehydro-D-gluconate; 5-Methylthio-D-ribose; Dextrin; L-Arabinose; 4-Aminobutanoate; Acetaldehyde; N-Acetyl-D-glucosamine; Choline; N-Acetylneuraminate; Phosphate; Riboflavin; Ammonium; Adenine; L-Malate; D-Alanyl-D-alanine; D-Alanine; Glycine; L-Arginine; Cys-Gly; Maltose; Amylose (n=300 repeat units, alpha-1,4-glc); N-Acetyl-D-glucosamine(anhydrous)N-Acetylmuramic acid; D Arabinose; Fe3+; Arbutin; L-Lysine; L-Ascorbate; Potassium; L-Proline; Cellobiose; Methanol; Alpha Methyl D glucoside; Beta Methylglucoside; Benzoate; Calcium; 1,5-Diaminopentane; Choline sulfate; Citrate; Magnesium; Mn2+; Co2+; Zinc; Succinate; Formate; CO2; Coenzyme A; Carbon monoxide; Cu2+; O2; L-Glutamate; 2-Dehydro-3-deoxy-D-gluconate; Deoxyribose; D-Serine; Ethanolamine; Fe2+; Enterochelin; Fe-enterobactin; D-Fructose; L-Fucose; Fumarate; D-Galactose; L-Galactonate; D-Galactarate; Galactitol; D-Gluconate; D Gluconate; D-Glucuronate; Beta-1,3/1,4-glucan (Barley, n=6, Glc beta1->3,4 Glc); Beta-1,3/1,4-glucan (Barley, n=4, Glc beta1->3,4 Glc); Glycerol 3-phosphate; Glycine betaine; Glycolate; Glycogen (n=1500 repeat units) (glc alpha 1,4/6 glc); Guanine; Hydrogen sulfide; Protoheme; 4-Hydroxyphenylacetate; Hydroquinone; Hypoxanthine; L-Idonate; L-Isoleucine; Myo-Inositol; Alpha L Arabinan; Lactose; L-Lactate; Laminaribiose; L-Lyxose; Maltoheptaose; Mannotetraose; Two linked disacharide pentapeptide murein units (uncrosslinked, middle of chain); Two disacharide linked murein units, pentapeptide crosslinked tetrapeptide (A2pm->D-ala) (middle of chain); Two disacharide linked murein units, pentapeptide corsslinked tripeptide (A2pm->A2pm) (middle of chain); Three linked disacharide pentapeptide murein units (uncrosslinked, middle of chain); Three disacharide linked murein units (pentapeptide crosslinked tetrapeptide (A2pm->D-ala) tetrapeptide corsslinked tetrapeptide (A2pm->D-ala)) (middle of chain); Two disacharide linked murein units, tetrapeptide corsslinked tetrapeptide (A2pm->D-ala) (middle of chain); Three disacharide linked murein units (tetrapeptide crosslinked tetrapeptide (A2pm->D-ala) & tetrapeptide corsslinked tetrapeptide (A2pm->D-ala)) (middle of chain); Two linked disacharide pentapeptide and tetrapeptide murein units (uncrosslinked, middle of chain); Two linked disacharide tetrapeptide murein units (uncrosslinked, middle of chain); Two linked disacharide tetrapeptide and tripeptide murein units (uncrosslinked, middle of chain); Two linked disacharide pentapeptide and tripeptide murein units (uncrosslinked, middle of chain); Melibiose; Molybdate; Undecaprenyl-diphospho-N-acetylmuramoyl-(N-acetylglucosamine)-L-ala-D-glu-meso-2,6-diaminopimeloyl-D-ala-D-ala; Undecaprenyl diphosphate; Nitrous oxide; NMN; Nitrite; Nitrate; Nitric oxide; Undecaprenyl diphosphate galactose-rhamnose-mannose-abequose-acetyl; Phenylacetic acid; (R)-Pantothenate; Propionate (n-C3:0); L-Prolinylglycine; Putrescine; Sulfate; L-Valine; Raffinose; Spermidine; Urea; D-Ribose; L-Rhamnose; Salmochelin-S4-Fe-III; Salmochelin-S4; Salicin; D-Sorbitol; Sulfite; Sulfur; Sucrose; Trehalose; Thiosulfate; Undecaprenyl phosphate; Uracil; Xanthine; Xylan (4 backbone units, 1 glcur side chain); Xylotriose; D-Xylose; Xylobiose.

Boundary reactions, cytosol, leaves the system: 4-Hydroxy-benzyl alcohol; 5'-deoxyribose; 4-hydroxy-5-methyl-3(2H)-furanone; Lipoate (protein bound); Molybdate; Siroheme.